A KEGG organism pathway
Organism: Burkholderia sp. HB1 (Prokaryotes > Bacteria > Betaproteobacteria > Burkholderia)
Derived from the reference map by orthology, which does not show that the pathway is active here.

[Reaction sequence 1]
Step 1: Acetyl-[acyl-carrier protein] + Malonyl-[acyl-carrier protein] => Acetoacetyl-[acp]. Acetyl-[acyl-carrier protein] + Malonyl-[acyl-carrier protein] <=> Acetoacetyl-[acp] + CO2 + Acyl-carrier protein (R04355, EC 2.3.1.179, 2.3.1.41). Catalysed by 3-oxoacyl-[acyl-carrier-protein] synthase I: AC233_13715, AC233_13735; 3-oxoacyl-[acyl-carrier-protein] synthase II: AC233_13065, AC233_13720.
Step 2: Acetoacetyl-[acp] => (3R)-3-Hydroxybutanoyl-[acyl-carrier protein]. (3R)-3-Hydroxybutanoyl-[acyl-carrier protein] + NADP+ <=> Acetoacetyl-[acp] + NADPH + H+ (R04533, EC 1.1.1.100). Catalysed by 3-oxoacyl-[acyl-carrier protein] reductase: fabG (AC233_04155), AC233_05170, AC233_05890, AC233_08595, fabG (AC233_09255), AC233_09750, AC233_10510, fabG (AC233_13075), fabG (AC233_13725), AC233_26720, AC233_27725, AC233_30915, AC233_33050.
Step 3: (3R)-3-Hydroxybutanoyl-[acyl-carrier protein] => But-2-enoyl-[acyl-carrier protein]. (3R)-3-Hydroxybutanoyl-[acyl-carrier protein] <=> But-2-enoyl-[acyl-carrier protein] + H2O (R04428, EC 4.2.1.59). Catalysed by 3-hydroxyacyl-[acyl-carrier-protein] dehydratase: fabZ (AC233_09845).
Step 4: But-2-enoyl-[acyl-carrier protein] => Butyryl-[acp]. Butyryl-[acp] + NAD+ <=> But-2-enoyl-[acyl-carrier protein] + NADH + H+ (R04429, EC 1.3.1.9). Catalysed by enoyl-[acyl-carrier protein] reductase I: AC233_32230; enoyl-[acyl-carrier protein] reductase / trans-2-enoyl-CoA reductase (NAD+): AC233_08320. Alternatively: Butyryl-[acp] + NADP+ <=> But-2-enoyl-[acyl-carrier protein] + NADPH + H+ (R04430, EC 1.3.1.10). Catalysed by enoyl-[acyl-carrier protein] reductase I: AC233_32230.
Step 5: Butyryl-[acp] + Malonyl-[acyl-carrier protein] => 3-Oxohexanoyl-[acp]. Butyryl-[acp] + Malonyl-[acyl-carrier protein] <=> 3-Oxohexanoyl-[acp] + CO2 + Acyl-carrier protein (R04952, EC 2.3.1.179, 2.3.1.41). Catalysed by 3-oxoacyl-[acyl-carrier-protein] synthase I: AC233_13715, AC233_13735; 3-oxoacyl-[acyl-carrier-protein] synthase II: AC233_13065, AC233_13720.
Step 6: 3-Oxohexanoyl-[acp] => (3R)-3-Hydroxyhexanoyl-[acyl-carrier protein]. (3R)-3-Hydroxyhexanoyl-[acyl-carrier protein] + NADP+ <=> 3-Oxohexanoyl-[acp] + NADPH + H+ (R04953, EC 1.1.1.100). Catalysed by 3-oxoacyl-[acyl-carrier protein] reductase: fabG, AC233_05170, AC233_05890, AC233_08595, AC233_09750, AC233_10510, AC233_26720, AC233_27725, AC233_30915, AC233_33050.
Step 7: (3R)-3-Hydroxyhexanoyl-[acyl-carrier protein] => trans-Hex-2-enoyl-[acp]. (3R)-3-Hydroxyhexanoyl-[acyl-carrier protein] <=> trans-Hex-2-enoyl-[acp] + H2O (R04954, EC 4.2.1.59). Catalysed by 3-hydroxyacyl-[acyl-carrier-protein] dehydratase: fabZ.
Step 8: trans-Hex-2-enoyl-[acp] => Hexanoyl-[acp]. Hexanoyl-[acp] + NAD+ <=> trans-Hex-2-enoyl-[acp] + NADH + H+ (R04955, EC 1.3.1.9). Catalysed by enoyl-[acyl-carrier protein] reductase I: AC233_32230; enoyl-[acyl-carrier protein] reductase / trans-2-enoyl-CoA reductase (NAD+): AC233_08320. Alternatively: Hexanoyl-[acp] + NADP+ <=> trans-Hex-2-enoyl-[acp] + NADPH + H+ (R04956, EC 1.3.1.10). Catalysed by enoyl-[acyl-carrier protein] reductase I: AC233_32230.
Step 9: Hexanoyl-[acp] + Malonyl-[acyl-carrier protein] => 3-Oxooctanoyl-[acp]. Hexanoyl-[acp] + Malonyl-[acyl-carrier protein] <=> 3-Oxooctanoyl-[acp] + CO2 + Acyl-carrier protein (R04957, EC 2.3.1.179, 2.3.1.41). Catalysed by 3-oxoacyl-[acyl-carrier-protein] synthase I: AC233_13715, AC233_13735; 3-oxoacyl-[acyl-carrier-protein] synthase II: AC233_13065, AC233_13720.
Step 10: 3-Oxooctanoyl-[acp] => (3R)-3-Hydroxyoctanoyl-[acyl-carrier protein]. (3R)-3-Hydroxyoctanoyl-[acyl-carrier protein] + NADP+ <=> 3-Oxooctanoyl-[acp] + NADPH + H+ (R04536, EC 1.1.1.100). Catalysed by 3-oxoacyl-[acyl-carrier protein] reductase: fabG, AC233_05170, AC233_05890, AC233_08595, AC233_09750, AC233_10510, AC233_26720, AC233_27725, AC233_30915, AC233_33050.
Step 11: (3R)-3-Hydroxyoctanoyl-[acyl-carrier protein] => trans-Oct-2-enoyl-[acp]. (3R)-3-Hydroxyoctanoyl-[acyl-carrier protein] <=> trans-Oct-2-enoyl-[acp] + H2O (R04537, EC 4.2.1.59). Catalysed by 3-hydroxyacyl-[acyl-carrier-protein] dehydratase: fabZ.
Step 12: trans-Oct-2-enoyl-[acp] => Octanoyl-[acp]. Octanoyl-[acp] + NAD+ <=> trans-Oct-2-enoyl-[acp] + NADH + H+ (R04958, EC 1.3.1.9). Catalysed by enoyl-[acyl-carrier protein] reductase I: AC233_32230; enoyl-[acyl-carrier protein] reductase / trans-2-enoyl-CoA reductase (NAD+): AC233_08320. Alternatively: Octanoyl-[acp] + NADP+ <=> trans-Oct-2-enoyl-[acp] + NADPH + H+ (R04959, EC 1.3.1.10). Catalysed by enoyl-[acyl-carrier protein] reductase I: AC233_32230.
Step 13: Octanoyl-[acp] + Malonyl-[acyl-carrier protein] => 3-Oxodecanoyl-[acp]. Octanoyl-[acp] + Malonyl-[acyl-carrier protein] <=> 3-Oxodecanoyl-[acp] + CO2 + Acyl-carrier protein (R04960, EC 2.3.1.179, 2.3.1.41). Catalysed by 3-oxoacyl-[acyl-carrier-protein] synthase I: AC233_13715, AC233_13735; 3-oxoacyl-[acyl-carrier-protein] synthase II: AC233_13065, AC233_13720.
Step 14: 3-Oxodecanoyl-[acp] => (3R)-3-Hydroxydecanoyl-[acyl-carrier protein]. (3R)-3-Hydroxydecanoyl-[acyl-carrier protein] + NADP+ <=> 3-Oxodecanoyl-[acp] + NADPH (R04534, EC 1.1.1.100). Catalysed by 3-oxoacyl-[acyl-carrier protein] reductase: fabG, AC233_05170, AC233_05890, AC233_08595, AC233_09750, AC233_10510, AC233_26720, AC233_27725, AC233_30915, AC233_33050.
Step 15: (3R)-3-Hydroxydecanoyl-[acyl-carrier protein] => trans-Dec-2-enoyl-[acp]. (3R)-3-Hydroxydecanoyl-[acyl-carrier protein] <=> trans-Dec-2-enoyl-[acp] + H2O (R04535, EC 4.2.1.59). Catalysed by 3-hydroxyacyl-[acyl-carrier-protein] dehydratase: fabZ.
Step 16: trans-Dec-2-enoyl-[acp] => Decanoyl-[acp]. Decanoyl-[acp] + NAD+ <=> trans-Dec-2-enoyl-[acp] + NADH + H+ (R04961, EC 1.3.1.9). Catalysed by enoyl-[acyl-carrier protein] reductase I: AC233_32230; enoyl-[acyl-carrier protein] reductase / trans-2-enoyl-CoA reductase (NAD+): AC233_08320. Alternatively: Decanoyl-[acp] + NADP+ <=> trans-Dec-2-enoyl-[acp] + NADPH + H+ (R04962, EC 1.3.1.10). Catalysed by enoyl-[acyl-carrier protein] reductase I: AC233_32230.
Step 17: Decanoyl-[acp] + Malonyl-[acyl-carrier protein] => 3-Oxododecanoyl-[acp]. Decanoyl-[acp] + Malonyl-[acyl-carrier protein] <=> 3-Oxododecanoyl-[acp] + CO2 + Acyl-carrier protein (R04963, EC 2.3.1.179, 2.3.1.41). Catalysed by 3-oxoacyl-[acyl-carrier-protein] synthase I: AC233_13715, AC233_13735; 3-oxoacyl-[acyl-carrier-protein] synthase II: AC233_13065, AC233_13720.
Step 18: 3-Oxododecanoyl-[acp] => (3R)-3-Hydroxydodecanoyl-[acyl-carrier protein]. (3R)-3-Hydroxydodecanoyl-[acyl-carrier protein] + NADP+ <=> 3-Oxododecanoyl-[acp] + NADPH + H+ (R04964, EC 1.1.1.100). Catalysed by 3-oxoacyl-[acyl-carrier protein] reductase: fabG, AC233_05170, AC233_05890, AC233_08595, AC233_09750, AC233_10510, AC233_26720, AC233_27725, AC233_30915, AC233_33050.
Step 19: (3R)-3-Hydroxydodecanoyl-[acyl-carrier protein] => trans-Dodec-2-enoyl-[acp]. (3R)-3-Hydroxydodecanoyl-[acyl-carrier protein] <=> trans-Dodec-2-enoyl-[acp] + H2O (R04965, EC 4.2.1.59). Catalysed by 3-hydroxyacyl-[acyl-carrier-protein] dehydratase: fabZ.
Step 20: trans-Dodec-2-enoyl-[acp] => Dodecanoyl-[acyl-carrier protein]. Dodecanoyl-[acyl-carrier protein] + NAD+ <=> trans-Dodec-2-enoyl-[acp] + NADH + H+ (R04724, EC 1.3.1.9). Catalysed by enoyl-[acyl-carrier protein] reductase I: AC233_32230; enoyl-[acyl-carrier protein] reductase / trans-2-enoyl-CoA reductase (NAD+): AC233_08320. Alternatively: Dodecanoyl-[acyl-carrier protein] + NADP+ <=> trans-Dodec-2-enoyl-[acp] + NADPH + H+ (R04725, EC 1.3.1.10). Catalysed by enoyl-[acyl-carrier protein] reductase I: AC233_32230.
Step 21: Dodecanoyl-[acyl-carrier protein] + Malonyl-[acyl-carrier protein] => 3-Oxotetradecanoyl-[acp]. Dodecanoyl-[acyl-carrier protein] + Malonyl-[acyl-carrier protein] <=> 3-Oxotetradecanoyl-[acp] + CO2 + Acyl-carrier protein (R04726, EC 2.3.1.179, 2.3.1.41). Catalysed by 3-oxoacyl-[acyl-carrier-protein] synthase I: AC233_13715, AC233_13735; 3-oxoacyl-[acyl-carrier-protein] synthase II: AC233_13065, AC233_13720.
Step 22: 3-Oxotetradecanoyl-[acp] => (3R)-3-Hydroxytetradecanoyl-[acyl-carrier protein]. (3R)-3-Hydroxytetradecanoyl-[acyl-carrier protein] + NADP+ <=> 3-Oxotetradecanoyl-[acp] + NADPH + H+ (R04566, EC 1.1.1.100). Catalysed by 3-oxoacyl-[acyl-carrier protein] reductase: fabG, AC233_05170, AC233_05890, AC233_08595, AC233_09750, AC233_10510, AC233_26720, AC233_27725, AC233_30915, AC233_33050.
Step 23: (3R)-3-Hydroxytetradecanoyl-[acyl-carrier protein] => trans-Tetradec-2-enoyl-[acp]. (3R)-3-Hydroxytetradecanoyl-[acyl-carrier protein] <=> trans-Tetradec-2-enoyl-[acp] + H2O (R04568, EC 4.2.1.59). Catalysed by 3-hydroxyacyl-[acyl-carrier-protein] dehydratase: fabZ.
Step 24: trans-Tetradec-2-enoyl-[acp] => Tetradecanoyl-[acp]. Tetradecanoyl-[acp] + NAD+ <=> trans-Tetradec-2-enoyl-[acp] + NADH + H+ (R04966, EC 1.3.1.9). Catalysed by enoyl-[acyl-carrier protein] reductase I: AC233_32230; enoyl-[acyl-carrier protein] reductase / trans-2-enoyl-CoA reductase (NAD+): AC233_08320. Alternatively: Tetradecanoyl-[acp] + NADP+ <=> trans-Tetradec-2-enoyl-[acp] + NADPH + H+ (R04967, EC 1.3.1.10). Catalysed by enoyl-[acyl-carrier protein] reductase I: AC233_32230.
Step 25: Tetradecanoyl-[acp] + Malonyl-[acyl-carrier protein] => 3-Oxohexadecanoyl-[acp]. Tetradecanoyl-[acp] + Malonyl-[acyl-carrier protein] <=> 3-Oxohexadecanoyl-[acp] + CO2 + Acyl-carrier protein (R04968, EC 2.3.1.179, 2.3.1.41). Catalysed by 3-oxoacyl-[acyl-carrier-protein] synthase I: AC233_13715, AC233_13735; 3-oxoacyl-[acyl-carrier-protein] synthase II: AC233_13065, AC233_13720.
Step 26: 3-Oxohexadecanoyl-[acp] => (3R)-3-Hydroxypalmitoyl-[acyl-carrier protein]. (3R)-3-Hydroxypalmitoyl-[acyl-carrier protein] + NADP+ <=> 3-Oxohexadecanoyl-[acp] + NADPH + H+ (R04543, EC 1.1.1.100). Catalysed by 3-oxoacyl-[acyl-carrier protein] reductase: fabG, AC233_05170, AC233_05890, AC233_08595, AC233_09750, AC233_10510, AC233_26720, AC233_27725, AC233_30915, AC233_33050.
Step 27: (3R)-3-Hydroxypalmitoyl-[acyl-carrier protein] => trans-Hexadec-2-enoyl-[acp]. (3R)-3-Hydroxypalmitoyl-[acyl-carrier protein] <=> trans-Hexadec-2-enoyl-[acp] + H2O (R04544, EC 4.2.1.59). Catalysed by 3-hydroxyacyl-[acyl-carrier-protein] dehydratase: fabZ.
Step 28: trans-Hexadec-2-enoyl-[acp] => Hexadecanoyl-[acp]. Hexadecanoyl-[acp] + NAD+ <=> trans-Hexadec-2-enoyl-[acp] + NADH + H+ (R04969, EC 1.3.1.9). Catalysed by enoyl-[acyl-carrier protein] reductase I: AC233_32230; enoyl-[acyl-carrier protein] reductase / trans-2-enoyl-CoA reductase (NAD+): AC233_08320. Alternatively: Hexadecanoyl-[acp] + NADP+ <=> trans-Hexadec-2-enoyl-[acp] + NADPH + H+ (R04970, EC 1.3.1.10). Catalysed by enoyl-[acyl-carrier protein] reductase I: AC233_32230.

[Reaction sequence 2]
Step 1: Palmitoyl-CoA => trans-Hexadec-2-enoyl-CoA. Palmitoyl-CoA + FAD <=> trans-Hexadec-2-enoyl-CoA + FADH2 (R01279, EC 1.3.8.7, 1.3.99.-). Catalysed by acyl-CoA dehydrogenase: AC233_05495; acyl-CoA dehydrogenase: AC233_09250.
Step 2: trans-Hexadec-2-enoyl-CoA <=> (S)-3-Hydroxyhexadecanoyl-CoA. (S)-3-Hydroxyhexadecanoyl-CoA <=> trans-Hexadec-2-enoyl-CoA + H2O (R04738, EC 4.2.1.17). Catalysed by enoyl-CoA hydratase: AC233_15895.
Step 3: (S)-3-Hydroxyhexadecanoyl-CoA <=> 3-Oxopalmitoyl-CoA. (S)-3-Hydroxyhexadecanoyl-CoA + NAD+ <=> 3-Oxopalmitoyl-CoA + NADH + H+ (R04737, EC 1.1.1.35). Catalysed by 3-hydroxyacyl-CoA dehydrogenase: AC233_02115, AC233_07995, AC233_12305.
Step 4: 3-Oxopalmitoyl-CoA <=> Tetradecanoyl-CoA + Acetyl-CoA. Tetradecanoyl-CoA + Acetyl-CoA <=> CoA + 3-Oxopalmitoyl-CoA (R03991, EC 2.3.1.16). Catalysed by acetyl-CoA acyltransferase: AC233_02120, AC233_08000.
Step 5: Tetradecanoyl-CoA => trans-Tetradec-2-enoyl-CoA. Tetradecanoyl-CoA + FAD <=> trans-Tetradec-2-enoyl-CoA + FADH2 (R03990, EC 1.3.8.7, 1.3.99.-). Catalysed by acyl-CoA dehydrogenase: AC233_05495; acyl-CoA dehydrogenase: AC233_09250.
Step 6: trans-Tetradec-2-enoyl-CoA <=> (S)-3-Hydroxytetradecanoyl-CoA. (S)-3-Hydroxytetradecanoyl-CoA <=> trans-Tetradec-2-enoyl-CoA + H2O (R04740, EC 4.2.1.17). Catalysed by enoyl-CoA hydratase: AC233_15895.
Step 7: (S)-3-Hydroxytetradecanoyl-CoA <=> 3-Oxotetradecanoyl-CoA. (S)-3-Hydroxytetradecanoyl-CoA + NAD+ <=> 3-Oxotetradecanoyl-CoA + NADH (R04739, EC 1.1.1.35). Catalysed by 3-hydroxyacyl-CoA dehydrogenase: AC233_02115, AC233_07995, AC233_12305.
Step 8: 3-Oxotetradecanoyl-CoA <=> Lauroyl-CoA + Acetyl-CoA. Lauroyl-CoA + Acetyl-CoA <=> CoA + 3-Oxotetradecanoyl-CoA (R03858, EC 2.3.1.16). Catalysed by acetyl-CoA acyltransferase: AC233_02120, AC233_08000.
Step 9: Lauroyl-CoA => 2-trans-Dodecenoyl-CoA. Lauroyl-CoA + FAD <=> 2-trans-Dodecenoyl-CoA + FADH2 (R03857, EC 1.3.8.7, 1.3.99.-). Catalysed by acyl-CoA dehydrogenase: AC233_05495; acyl-CoA dehydrogenase: AC233_09250.
Step 10: 2-trans-Dodecenoyl-CoA <=> (S)-3-Hydroxydodecanoyl-CoA. (S)-3-Hydroxydodecanoyl-CoA <=> 2-trans-Dodecenoyl-CoA + H2O (R04170, EC 4.2.1.17). Catalysed by enoyl-CoA hydratase: AC233_15895.
Step 11: (S)-3-Hydroxydodecanoyl-CoA <=> 3-Oxododecanoyl-CoA. (S)-3-Hydroxydodecanoyl-CoA + NAD+ <=> 3-Oxododecanoyl-CoA + NADH + H+ (R04741, EC 1.1.1.35). Catalysed by 3-hydroxyacyl-CoA dehydrogenase: AC233_02115, AC233_07995, AC233_12305.
Step 12: 3-Oxododecanoyl-CoA <=> Decanoyl-CoA + Acetyl-CoA. Decanoyl-CoA + Acetyl-CoA <=> CoA + 3-Oxododecanoyl-CoA (R04742, EC 2.3.1.16). Catalysed by acetyl-CoA acyltransferase: AC233_02120, AC233_08000.
Step 13: Decanoyl-CoA => trans-Dec-2-enoyl-CoA. Decanoyl-CoA + FAD <=> trans-Dec-2-enoyl-CoA + FADH2 (R04754, EC 1.3.8.7, 1.3.99.-). Catalysed by acyl-CoA dehydrogenase: AC233_05495; acyl-CoA dehydrogenase: AC233_09250.
Step 14: trans-Dec-2-enoyl-CoA <=> (S)-Hydroxydecanoyl-CoA. (S)-Hydroxydecanoyl-CoA <=> trans-Dec-2-enoyl-CoA + H2O (R04744, EC 4.2.1.17). Catalysed by enoyl-CoA hydratase: AC233_15895.
Step 15: (S)-Hydroxydecanoyl-CoA <=> 3-Oxodecanoyl-CoA. (S)-Hydroxydecanoyl-CoA + NAD+ <=> 3-Oxodecanoyl-CoA + NADH + H+ (R04743, EC 1.1.1.35). Catalysed by 3-hydroxyacyl-CoA dehydrogenase: AC233_02115, AC233_07995, AC233_12305.
Step 16: 3-Oxodecanoyl-CoA <=> Octanoyl-CoA + Acetyl-CoA. Octanoyl-CoA + Acetyl-CoA <=> CoA + 3-Oxodecanoyl-CoA (R03778, EC 2.3.1.16). Catalysed by acetyl-CoA acyltransferase: AC233_02120, AC233_08000.
Step 17: Octanoyl-CoA => trans-Oct-2-enoyl-CoA. Octanoyl-CoA + FAD <=> trans-Oct-2-enoyl-CoA + FADH2 (R03777, EC 1.3.8.7, 1.3.99.-). Catalysed by acyl-CoA dehydrogenase: AC233_05495; acyl-CoA dehydrogenase: AC233_09250.
Step 18: trans-Oct-2-enoyl-CoA <=> (S)-3-Hydroxyoctanoyl-CoA. (S)-3-Hydroxyoctanoyl-CoA <=> trans-Oct-2-enoyl-CoA + H2O (R04746, EC 4.2.1.17). Catalysed by enoyl-CoA hydratase: AC233_15895.
Step 19: (S)-3-Hydroxyoctanoyl-CoA <=> 3-Oxooctanoyl-CoA. (S)-3-Hydroxyoctanoyl-CoA + NAD+ <=> 3-Oxooctanoyl-CoA + NADH + H+ (R04745, EC 1.1.1.35). Catalysed by 3-hydroxyacyl-CoA dehydrogenase: AC233_02115, AC233_07995, AC233_12305.
Step 20: 3-Oxooctanoyl-CoA <=> Hexanoyl-CoA + Acetyl-CoA. Hexanoyl-CoA + Acetyl-CoA <=> CoA + 3-Oxooctanoyl-CoA (R04747, EC 2.3.1.16). Catalysed by acetyl-CoA acyltransferase: AC233_02120, AC233_08000.
Step 21: Hexanoyl-CoA => trans-Hex-2-enoyl-CoA. Hexanoyl-CoA + FAD <=> trans-Hex-2-enoyl-CoA + FADH2 (R04751, EC 1.3.8.1, 1.3.8.7, 1.3.99.-). Catalysed by butyryl-CoA dehydrogenase: AC233_01155; acyl-CoA dehydrogenase: AC233_05495; acyl-CoA dehydrogenase: AC233_09250.
Step 22: trans-Hex-2-enoyl-CoA <=> (S)-Hydroxyhexanoyl-CoA. (S)-Hydroxyhexanoyl-CoA <=> trans-Hex-2-enoyl-CoA + H2O (R04749, EC 4.2.1.17). Catalysed by enoyl-CoA hydratase: AC233_15895.
Step 23: (S)-Hydroxyhexanoyl-CoA <=> 3-Oxohexanoyl-CoA. (S)-Hydroxyhexanoyl-CoA + NAD+ <=> 3-Oxohexanoyl-CoA + NADH + H+ (R04748, EC 1.1.1.35). Catalysed by 3-hydroxyacyl-CoA dehydrogenase: AC233_02115, AC233_07995, AC233_12305.
Step 24: 3-Oxohexanoyl-CoA <=> Butanoyl-CoA + Acetyl-CoA. Acetyl-CoA + Butanoyl-CoA <=> CoA + 3-Oxohexanoyl-CoA (R01177, EC 2.3.1.16, 2.3.1.9). Catalysed by acetyl-CoA C-acetyltransferase: AC233_01165, AC233_07575, AC233_07600, AC233_09265, AC233_22520; acetyl-CoA acyltransferase: AC233_02120, AC233_08000.
Step 25: Butanoyl-CoA <=> Crotonoyl-CoA. Butanoyl-CoA + FAD <=> FADH2 + Crotonoyl-CoA (R01175, EC 1.3.8.1, 1.3.8.7, 1.3.99.-). Catalysed by butyryl-CoA dehydrogenase: AC233_01155; acyl-CoA dehydrogenase: AC233_05495; acyl-CoA dehydrogenase: AC233_09250.
Step 26: Crotonoyl-CoA <=> (S)-3-Hydroxybutanoyl-CoA. (S)-3-Hydroxybutanoyl-CoA <=> Crotonoyl-CoA + H2O (R03026, EC 4.2.1.17). Catalysed by enoyl-CoA hydratase: AC233_15895.
Step 27: (S)-3-Hydroxybutanoyl-CoA <=> Acetoacetyl-CoA. (S)-3-Hydroxybutanoyl-CoA + NAD+ <=> Acetoacetyl-CoA + NADH + H+ (R01975, EC 1.1.1.35). Catalysed by 3-hydroxyacyl-CoA dehydrogenase: AC233_02115, AC233_07995, AC233_12305.
Step 28: Acetoacetyl-CoA <=> Acetyl-CoA. 2 Acetyl-CoA <=> CoA + Acetoacetyl-CoA (R00238, EC 2.3.1.16, 2.3.1.9). Catalysed by acetyl-CoA C-acetyltransferase: AC233_01165, AC233_07575, AC233_07600, AC233_09265, AC233_22520; acetyl-CoA acyltransferase: AC233_02120, AC233_08000.

[Reaction sequence 3 (genes listed for only part of it)]
Step 1: Acetyl-CoA => Malonyl-CoA. ATP + Acetyl-CoA + HCO3- <=> ADP + Orthophosphate + Malonyl-CoA (R00742, EC 6.4.1.2). Catalysed by acetyl-CoA carboxylase, biotin carboxylase subunit: AC233_15570; acetyl-CoA carboxylase carboxyl transferase subunit alpha: AC233_11370; acetyl-CoA carboxylase carboxyl transferase subunit beta: AC233_25405; acetyl-CoA carboxylase biotin carboxyl carrier protein: AC233_15565.
Step 2: Malonyl-CoA => Malonyl-[acyl-carrier protein]. Malonyl-CoA + Acyl-carrier protein <=> CoA + Malonyl-[acyl-carrier protein] (R01626, EC 2.3.1.39). Catalysed by [acyl-carrier-protein] S-malonyltransferase: AC233_13080.
Step 3: From the substrate of step 1: Acetyl-CoA => Acetyl-[acyl-carrier protein]. Reaction R01624. No gene is listed for this step.
Step 4: Acetyl-[acyl-carrier protein] + Malonyl-[acyl-carrier protein] => Acetoacetyl-[acp]. Reaction R04355 (AC233_13715, AC233_13735, AC233_13065, AC233_13720), as in step 1 of reaction sequence 1.
* Alternative to steps 3-4: Acetyl-CoA + Malonyl-[acyl-carrier protein] => Acetoacetyl-[acp]. Acetyl-CoA + Malonyl-[acyl-carrier protein] <=> Acetoacetyl-[acp] + CoA + CO2 (R10707, EC 2.3.1.180). Catalysed by 3-oxoacyl-[acyl-carrier-protein] synthase III: AC233_13085.

[Further reactions]
* Hexadecanoic acid => Palmitoyl-CoA. ATP + Hexadecanoic acid + CoA <=> AMP + Palmitoyl-CoA + Diphosphate (R01280, EC 6.2.1.3). Catalysed by long-chain-fatty-acid---CoA ligase: AC233_09270, AC233_14550, AC233_15850, AC233_29570.
* Hexadecanoyl-[acp] => 3-Oxostearoyl-[acp]. Hexadecanoyl-[acp] + Malonyl-[acyl-carrier protein] <=> 3-Oxostearoyl-[acp] + Acyl-carrier protein + CO2 (R07762, EC 2.3.1.179, 2.3.1.41). Catalysed by 3-oxoacyl-[acyl-carrier-protein] synthase I: AC233_13715, AC233_13735; 3-oxoacyl-[acyl-carrier-protein] synthase II: AC233_13065, AC233_13720.
* 3-Oxostearoyl-[acp] => (3R)-3-Hydroxyoctadecanoyl-[acyl-carrier protein]. 3-Oxostearoyl-[acp] + NADPH + H+ <=> (3R)-3-Hydroxyoctadecanoyl-[acyl-carrier protein] + NADP+ (R07763, EC 1.1.1.100). Catalysed by 3-oxoacyl-[acyl-carrier protein] reductase: fabG, AC233_05170, AC233_05890, AC233_08595, AC233_09750, AC233_10510, AC233_26720, AC233_27725, AC233_30915, AC233_33050.
* (3R)-3-Hydroxyoctadecanoyl-[acyl-carrier protein] => (2E)-Octadecenoyl-[acp]. (3R)-3-Hydroxyoctadecanoyl-[acyl-carrier protein] <=> (2E)-Octadecenoyl-[acp] + H2O (R07764, EC 2.3.1.-, 4.2.1.-). Catalysed by 3-hydroxyacyl-[acyl-carrier-protein] dehydratase: fabZ.
* (2E)-Octadecenoyl-[acp] => Octadecanoyl-[acyl-carrier protein]. (2E)-Octadecenoyl-[acp] + NADH + H+ <=> Octadecanoyl-[acyl-carrier protein] + NAD+ (R07765, EC 1.3.1.9). Catalysed by enoyl-[acyl-carrier protein] reductase I: AC233_32230.
* Links Stearoyl-CoA and Oleoyl-CoA. Stearoyl-CoA + 2 Ferrocytochrome b5 + Oxygen + 2 H+ <=> Oleoyl-CoA + 2 Ferricytochrome b5 + 2 H2O (R02222, EC 1.14.19.1). Catalysed by stearoyl-CoA desaturase (Delta-9 desaturase): AC233_14240.

Name of this pathway: Fatty acid metabolism - Burkholderia sp. HB1
KEGG pathway buq01212
Class: Pathway map

[Modules complete in this genome]
* beta-Oxidation, acyl-CoA synthesis (M00086)
* Fatty acid biosynthesis, initiation (M00082)
* Fatty acid biosynthesis, elongation (M00083)
* beta-Oxidation (M00087)
